A KEGG organism pathway
Organism: Campylobacter jejuni subsp. jejuni MTVDSCj20 (Prokaryotes > Bacteria > Campylobacterota > Campylobacter) (part 2 of 5)
Derived from the reference map by orthology, which does not show that the pathway is active here.

Reaction sequence 12:
2) D-Glucosamine 6-phosphate <=> alpha-D-Glucosamine 1-phosphate. alpha-D-Glucosamine 1-phosphate <=> D-Glucosamine 6-phosphate (R02060, EC 5.4.2.10). Catalysed by phosphoglucosamine mutase: glmM (MTVDSCj20_0331).
3) alpha-D-Glucosamine 1-phosphate <=> N-Acetyl-alpha-D-glucosamine 1-phosphate. Acetyl-CoA + alpha-D-Glucosamine 1-phosphate <=> CoA + N-Acetyl-alpha-D-glucosamine 1-phosphate (R05332, EC 2.3.1.157). Catalysed by bifunctional UDP-N-acetylglucosamine pyrophosphorylase / glucosamine-1-phosphate N-acetyltransferase: glmU (MTVDSCj20_0826).
4) N-Acetyl-alpha-D-glucosamine 1-phosphate <=> UDP-N-acetyl-alpha-D-glucosamine. UTP + N-Acetyl-alpha-D-glucosamine 1-phosphate <=> Diphosphate + UDP-N-acetyl-alpha-D-glucosamine (R00416, EC 2.7.7.23). Catalysed by bifunctional UDP-N-acetylglucosamine pyrophosphorylase / glucosamine-1-phosphate N-acetyltransferase: glmU.
5) UDP-N-acetyl-alpha-D-glucosamine <=> UDP-N-acetyl-3-(1-carboxyvinyl)-D-glucosamine. Phosphoenolpyruvate + UDP-N-acetyl-alpha-D-glucosamine <=> UDP-N-acetyl-3-(1-carboxyvinyl)-D-glucosamine + Orthophosphate (R00660, EC 2.5.1.7). Catalysed by UDP-N-acetylglucosamine 1-carboxyvinyltransferase: murA (MTVDSCj20_0863).
6) UDP-N-acetyl-3-(1-carboxyvinyl)-D-glucosamine <=> UDP-N-acetylmuramate. UDP-N-acetylmuramate + NAD+ <=> UDP-N-acetyl-3-(1-carboxyvinyl)-D-glucosamine + NADH + H+ (R03191, EC 1.3.1.98). Catalysed by UDP-N-acetylmuramate dehydrogenase: murB (MTVDSCj20_1641). Alternatively: UDP-N-acetylmuramate + NADP+ <=> UDP-N-acetyl-3-(1-carboxyvinyl)-D-glucosamine + NADPH + H+ (R03192, EC 1.3.1.98). Catalysed by UDP-N-acetylmuramate dehydrogenase: murB.

Reaction sequence 13:
1) Chorismate <=> Anthranilate. Chorismate + Ammonia <=> Anthranilate + Pyruvate + H2O (R00985, EC 4.1.3.27). Catalysed by anthranilate synthase component I: trpE (MTVDSCj20_0317); anthranilate synthase/phosphoribosyltransferase: trpDG (MTVDSCj20_0318). Alternatively: Chorismate + L-Glutamine <=> Anthranilate + Pyruvate + L-Glutamate (R00986, EC 4.1.3.27). Catalysed by anthranilate synthase component I: trpE; anthranilate synthase/phosphoribosyltransferase: trpDG.
2) Anthranilate <=> N-(5-Phospho-D-ribosyl)anthranilate. N-(5-Phospho-D-ribosyl)anthranilate + Diphosphate <=> Anthranilate + 5-Phospho-alpha-D-ribose 1-diphosphate (R01073, EC 2.4.2.18). Catalysed by anthranilate synthase/phosphoribosyltransferase: trpDG.
3) N-(5-Phospho-D-ribosyl)anthranilate <=> 1-(2-Carboxyphenylamino)-1-deoxy-D-ribulose 5-phosphate (R03509, EC 5.3.1.24). Catalysed by phosphoribosylanthranilate isomerase: trpF (MTVDSCj20_0319).
4) 1-(2-Carboxyphenylamino)-1-deoxy-D-ribulose 5-phosphate <=> Indoleglycerol phosphate. 1-(2-Carboxyphenylamino)-1-deoxy-D-ribulose 5-phosphate <=> Indoleglycerol phosphate + CO2 + H2O (R03508, EC 4.1.1.48). Catalysed by indole-3-glycerol phosphate synthase: trpC (MTVDSCj20_0517).
5) Indoleglycerol phosphate <=> L-Tryptophan. L-Serine + Indoleglycerol phosphate <=> L-Tryptophan + D-Glyceraldehyde 3-phosphate + H2O (R02722, EC 4.2.1.20). Catalysed by tryptophan synthase alpha chain: trpA (MTVDSCj20_0321); tryptophan synthase beta chain: trpB (MTVDSCj20_0320).

Reaction sequence 14:
1) L-Aspartate <=> 4-Phospho-L-aspartate. Reaction R00480 (lysC), as in step 1 of reaction sequence 4.
2) 4-Phospho-L-aspartate <=> L-Aspartate 4-semialdehyde. Reaction R02291 (asd), as in step 2 of reaction sequence 4.
3) L-Aspartate 4-semialdehyde <=> L-Homoserine. L-Homoserine + NAD+ <=> L-Aspartate 4-semialdehyde + NADH + H+ (R01773, EC 1.1.1.3). Catalysed by homoserine dehydrogenase: hom (MTVDSCj20_0148). Alternatively: L-Homoserine + NADP+ <=> L-Aspartate 4-semialdehyde + NADPH + H+ (R01775, EC 1.1.1.3). Catalysed by homoserine dehydrogenase: hom.
4) L-Homoserine <=> O-Phospho-L-homoserine. ATP + L-Homoserine <=> ADP + O-Phospho-L-homoserine (R01771, EC 2.7.1.39). Catalysed by homoserine kinase: thrB (MTVDSCj20_0131).
5) O-Phospho-L-homoserine <=> L-Threonine. O-Phospho-L-homoserine + H2O <=> L-Threonine + Orthophosphate (R01466, EC 4.2.3.1). Catalysed by threonine synthase: thrC (MTVDSCj20_0821).

Reaction sequence 15:
1) UDP-N-acetyl-alpha-D-glucosamine <=> UDP-2-acetamido-2,6-dideoxy-beta-L-arabino-hexos-4-ulose. UDP-N-acetyl-alpha-D-glucosamine <=> UDP-2-acetamido-2,6-dideoxy-beta-L-arabino-hexos-4-ulose + H2O (R09697, EC 4.2.1.115). Catalysed by UDP-N-acetylglucosamine 4,6-dehydratase: pseB (MTVDSCj20_1299).
2) UDP-2-acetamido-2,6-dideoxy-beta-L-arabino-hexos-4-ulose <=> UDP-4-amino-4,6-dideoxy-N-acetyl-beta-L-altrosamine. UDP-4-amino-4,6-dideoxy-N-acetyl-beta-L-altrosamine + 2-Oxoglutarate <=> UDP-2-acetamido-2,6-dideoxy-beta-L-arabino-hexos-4-ulose + L-Glutamate (R09825, EC 2.6.1.92). Catalysed by UDP-4-amino-4,6-dideoxy-L-N-acetyl-beta-L-altrosamine transaminase: pseC (MTVDSCj20_1300).
3) UDP-4-amino-4,6-dideoxy-N-acetyl-beta-L-altrosamine <=> UDP-2,4-bis(acetamido)-2,4,6-trideoxy-beta-L-altropyranose. UDP-4-amino-4,6-dideoxy-N-acetyl-beta-L-altrosamine + Acetyl-CoA <=> UDP-2,4-bis(acetamido)-2,4,6-trideoxy-beta-L-altropyranose + CoA (R09842, EC 2.3.1.202). Catalysed by UDP-4-amino-4,6-dideoxy-N-acetyl-beta-L-altrosamine N-acetyltransferase: pseH (MTVDSCj20_1308), MTVDSCj20_1309.
4) UDP-2,4-bis(acetamido)-2,4,6-trideoxy-beta-L-altropyranose <=> 2,4-Bis(acetamido)-2,4,6-trideoxy-beta-L-altropyranose. UDP-2,4-bis(acetamido)-2,4,6-trideoxy-beta-L-altropyranose + H2O <=> 2,4-Bis(acetamido)-2,4,6-trideoxy-beta-L-altropyranose + UDP (R09834, EC 3.6.1.57). Catalysed by UDP-2,4-diacetamido-2,4,6-trideoxy-beta-L-altropyranose hydrolase: pseG (MTVDSCj20_1307).
5) 2,4-Bis(acetamido)-2,4,6-trideoxy-beta-L-altropyranose <=> Pseudaminic acid. 2,4-Bis(acetamido)-2,4,6-trideoxy-beta-L-altropyranose + Phosphoenolpyruvate + H2O <=> Pseudaminic acid + Orthophosphate (R09841, EC 2.5.1.97). Catalysed by pseudaminic acid synthase: pseI (MTVDSCj20_1313).
6) Pseudaminic acid <=> CMP-pseudaminic acid. Pseudaminic acid + CTP <=> CMP-pseudaminic acid + Diphosphate (R09843, EC 2.7.7.81). Catalysed by pseudaminic acid cytidylyltransferase: pseF (MTVDSCj20_1306).

Reaction sequence 16:
1) IMP <=> Xanthosine 5'-phosphate. IMP + NAD+ + H2O <=> Xanthosine 5'-phosphate + NADH + H+ (R01130, EC 1.1.1.205). Catalysed by IMP dehydrogenase: guaB (MTVDSCj20_1063).
2) Xanthosine 5'-phosphate <=> GMP. ATP + Xanthosine 5'-phosphate + Ammonia <=> AMP + Diphosphate + GMP (R01230, EC 6.3.5.2). Catalysed by GMP synthase (glutamine-hydrolysing): guaA (MTVDSCj20_1254). Alternatively: ATP + Xanthosine 5'-phosphate + L-Glutamine + H2O <=> AMP + Diphosphate + GMP + L-Glutamate (R01231, EC 6.3.5.2). Catalysed by GMP synthase (glutamine-hydrolysing): guaA.
3) GMP <=> GDP. ATP + GMP <=> ADP + GDP (R00332, EC 2.7.4.8). Catalysed by guanylate kinase: gmk (MTVDSCj20_1182).
4) GDP <=> GTP. ATP + GDP <=> ADP + GTP (R00330, EC 2.7.4.6). Catalysed by nucleoside-diphosphate kinase: ndk.

Reaction sequence 17:
1) UMP <=> UDP. ATP + UMP <=> ADP + UDP (R00158, EC 2.7.4.22). Catalysed by uridylate kinase: pyrH (MTVDSCj20_1279).
2) UDP <=> UTP. ATP + UDP <=> ADP + UTP (R00156, EC 2.7.4.6). Catalysed by nucleoside-diphosphate kinase: ndk.
3) UTP <=> CTP. ATP + UTP + Ammonia <=> ADP + Orthophosphate + CTP (R00571, EC 6.3.4.2). Catalysed by CTP synthase: pyrG (MTVDSCj20_0026). Alternatively: ATP + UTP + L-Glutamine + H2O <=> ADP + Orthophosphate + CTP + L-Glutamate (R00573, EC 6.3.4.2). Catalysed by CTP synthase: pyrG.
4) CTP <=> CDP. ATP + CDP <=> ADP + CTP (R00570, EC 2.7.4.6). Catalysed by nucleoside-diphosphate kinase: ndk.

Reaction sequence 18:
1) Sedoheptulose 7-phosphate <=> D-glycero-beta-D-manno-Heptose 7-phosphate (R05645, EC 5.3.1.28). Catalysed by D-sedoheptulose 7-phosphate isomerase: gmhA (MTVDSCj20_1156).
2) D-glycero-beta-D-manno-Heptose 7-phosphate <=> D-glycero-beta-D-manno-Heptose 1,7-bisphosphate. ATP + D-glycero-beta-D-manno-Heptose 7-phosphate <=> ADP + D-glycero-beta-D-manno-Heptose 1,7-bisphosphate (R05646, EC 2.7.1.167). Catalysed by D-beta-D-heptose 7-phosphate kinase / D-beta-D-heptose 1-phosphate adenosyltransferase: waaE (MTVDSCj20_1157).
3) D-glycero-beta-D-manno-Heptose 1,7-bisphosphate <=> D-glycero-beta-D-manno-Heptose 1-phosphate. D-glycero-beta-D-manno-Heptose 1,7-bisphosphate + H2O <=> D-glycero-beta-D-manno-Heptose 1-phosphate + Orthophosphate (R05647, EC 3.1.3.82). Catalysed by D-glycero-D-manno-heptose 1,7-bisphosphate phosphatase: gmhB (MTVDSCj20_1159).
4) D-glycero-beta-D-manno-Heptose 1-phosphate <=> ADP-D-glycero-beta-D-manno-heptose. ATP + D-glycero-beta-D-manno-Heptose 1-phosphate <=> Diphosphate + ADP-D-glycero-beta-D-manno-heptose (R05644, EC 2.7.7.70). Catalysed by D-beta-D-heptose 7-phosphate kinase / D-beta-D-heptose 1-phosphate adenosyltransferase: waaE.
5) ADP-D-glycero-beta-D-manno-heptose <=> ADP-L-glycero-beta-D-manno-heptose (R05176, EC 5.1.3.20). Catalysed by ADP-L-glycero-D-manno-heptose 6-epimerase: waaD (MTVDSCj20_1158).

Reaction sequence 19:
1) D-Fructose 6-phosphate + D-Glyceraldehyde 3-phosphate <=> D-Erythrose 4-phosphate + D-Xylulose 5-phosphate (R01067, EC 2.2.1.1). Catalysed by transketolase: tkt (MTVDSCj20_1606).
2) D-Erythrose 4-phosphate + D-Fructose 6-phosphate <=> Sedoheptulose 7-phosphate + D-Glyceraldehyde 3-phosphate. Sedoheptulose 7-phosphate + D-Glyceraldehyde 3-phosphate <=> D-Erythrose 4-phosphate + D-Fructose 6-phosphate (R08575, EC 2.2.1.2). Catalysed by transaldolase: tal (MTVDSCj20_0256).
3) Sedoheptulose 7-phosphate + D-Glyceraldehyde 3-phosphate <=> D-Ribose 5-phosphate + D-Xylulose 5-phosphate (R01641, EC 2.2.1.1). Catalysed by transketolase: tkt.
4) D-Xylulose 5-phosphate <=> D-Ribulose 5-phosphate. D-Ribulose 5-phosphate <=> D-Xylulose 5-phosphate (R01529, EC 5.1.3.1). Catalysed by ribulose-phosphate 3-epimerase: rpe (MTVDSCj20_0423).
5) D-Ribulose 5-phosphate <=> D-Ribose 5-phosphate. D-Ribose 5-phosphate <=> D-Ribulose 5-phosphate (R01056, EC 5.3.1.6). Catalysed by ribose 5-phosphate isomerase B: rpiB (MTVDSCj20_0921).

Reaction sequence 20:
1) Pantothenate <=> D-4'-Phosphopantothenate. ATP + Pantothenate <=> ADP + D-4'-Phosphopantothenate (R03018, EC 2.7.1.33). Catalysed by type III pantothenate kinase: coaX (MTVDSCj20_0364).
2) D-4'-Phosphopantothenate <=> (R)-4'-Phosphopantothenoyl-L-cysteine. CTP + D-4'-Phosphopantothenate + L-Cysteine <=> CMP + Diphosphate + (R)-4'-Phosphopantothenoyl-L-cysteine (R04231, EC 6.3.2.5). Catalysed by phosphopantothenoylcysteine decarboxylase / phosphopantothenate---cysteine ligase: dfp (MTVDSCj20_0827).
3) (R)-4'-Phosphopantothenoyl-L-cysteine <=> Pantetheine 4'-phosphate. (R)-4'-Phosphopantothenoyl-L-cysteine <=> Pantetheine 4'-phosphate + CO2 (R03269, EC 4.1.1.36). Catalysed by phosphopantothenoylcysteine decarboxylase / phosphopantothenate---cysteine ligase: dfp.
4) Pantetheine 4'-phosphate <=> Dephospho-CoA. ATP + Pantetheine 4'-phosphate <=> Diphosphate + Dephospho-CoA (R03035, EC 2.7.7.3). Catalysed by pantetheine-phosphate adenylyltransferase: coaD (MTVDSCj20_0776).
5) Dephospho-CoA <=> CoA. ATP + Dephospho-CoA <=> ADP + CoA (R00130, EC 2.7.1.24). Catalysed by dephospho-CoA kinase: coaE (MTVDSCj20_1490).

Reaction sequence 21:
1) GTP <=> (8S)-3',8-Cyclo-7,8-dihydroguanosine 5'-triphosphate. GTP + S-Adenosyl-L-methionine + Reduced acceptor <=> (8S)-3',8-Cyclo-7,8-dihydroguanosine 5'-triphosphate + 5'-Deoxyadenosine + L-Methionine + Acceptor (R09394, EC 4.1.99.22). Catalysed by GTP 3',8-cyclase: moaA (MTVDSCj20_0160).
2) (8S)-3',8-Cyclo-7,8-dihydroguanosine 5'-triphosphate <=> Precursor Z. (8S)-3',8-Cyclo-7,8-dihydroguanosine 5'-triphosphate + H2O <=> Precursor Z + Diphosphate (R11372, EC 4.6.1.17). Catalysed by cyclic pyranopterin monophosphate synthase: moaC (MTVDSCj20_0228).
3) Precursor Z <=> Molybdopterin. Precursor Z + 2 Thiocarboxy-[sulfur-carrier protein] <=> Molybdopterin + 2 Sulfur-carrier protein (R09395, EC 2.8.1.12). Catalysed by molybdopterin synthase catalytic subunit: moaE (MTVDSCj20_1482).
4) Molybdopterin <=> Adenylated molybdopterin. ATP + Molybdopterin <=> Diphosphate + Adenylated molybdopterin (R09726, EC 2.7.7.75). Catalysed by molybdopterin adenylyltransferase: mogA (MTVDSCj20_0747).
5) Adenylated molybdopterin <=> Molybdoenzyme molybdenum cofactor. Adenylated molybdopterin + Molybdate <=> Molybdoenzyme molybdenum cofactor + AMP + H2O (R09735, EC 2.10.1.1). Catalysed by molybdopterin molybdotransferase: moeA1 (MTVDSCj20_0862), moeA2 (MTVDSCj20_1483).

Reaction sequence 22:
1) Chorismate <=> 3-[(1-Carboxyvinyl)oxy]benzoate. Chorismate <=> 3-[(1-Carboxyvinyl)oxy]benzoate + H2O (R10666, EC 4.2.1.151). Catalysed by chorismate dehydratase: mqnA2 (MTVDSCj20_1291).
2) 3-[(1-Carboxyvinyl)oxy]benzoate <=> 6-Amino-6-deoxyfutalosine. S-Adenosyl-L-methionine + 3-[(1-Carboxyvinyl)oxy]benzoate + H2O <=> 6-Amino-6-deoxyfutalosine + L-Methionine + HCO3- (R10667, EC 2.5.1.120). Catalysed by aminodeoxyfutalosine synthase: MTVDSCj20_1349.
3) 6-Amino-6-deoxyfutalosine <=> Dehypoxanthine futalosine. 6-Amino-6-deoxyfutalosine + H2O <=> Dehypoxanthine futalosine + Adenine (R10668, EC 3.2.2.30). Catalysed by adenosylhomocysteine/aminodeoxyfutalosine nucleosidase: pfs (MTVDSCj20_0114).
4) Dehypoxanthine futalosine <=> Cyclic dehypoxanthine futalosine. Dehypoxanthine futalosine + S-Adenosyl-L-methionine <=> Cyclic dehypoxanthine futalosine + 5'-Deoxyadenosine + L-Methionine (R08588, EC 1.21.98.1). Catalysed by cyclic dehypoxanthinyl futalosine synthase: mqnC (MTVDSCj20_0435).
5) Cyclic dehypoxanthine futalosine <=> 1,4-Dihydroxy-6-naphthoate. Cyclic dehypoxanthine futalosine <=> 1,4-Dihydroxy-6-naphthoate + Glycerone (R08589, EC 4.1.99.29). Catalysed by 5,8-dihydroxy-2-naphthoate synthase: mqnD (MTVDSCj20_1639).

Reaction sequence 23:
1) IMP <=> N6-(1,2-Dicarboxyethyl)-AMP. GTP + IMP + L-Aspartate <=> GDP + Orthophosphate + N6-(1,2-Dicarboxyethyl)-AMP (R01135, EC 6.3.4.4). Catalysed by adenylosuccinate synthase: purA (MTVDSCj20_1463).
2) N6-(1,2-Dicarboxyethyl)-AMP <=> AMP. N6-(1,2-Dicarboxyethyl)-AMP <=> Fumarate + AMP (R01083, EC 4.3.2.2). Catalysed by adenylosuccinate lyase: purB (MTVDSCj20_0022).
3) AMP <=> ADP. ATP + AMP <=> 2 ADP (R00127, EC 2.7.4.3). Catalysed by adenylate kinase: adk (MTVDSCj20_0656).
4) ADP <=> ATP. ATP + NDP <=> ADP + Nucleoside triphosphate (R00331, EC 2.7.4.6). Catalysed by nucleoside-diphosphate kinase: ndk.

Reaction sequence 24:
1) D-Ribulose 5-phosphate <=> D-Arabinose 5-phosphate. D-Arabinose 5-phosphate <=> D-Ribulose 5-phosphate (R01530, EC 5.3.1.13). Catalysed by arabinose-5-phosphate isomerase: kpsF (MTVDSCj20_1410).
2) D-Arabinose 5-phosphate <=> 3-Deoxy-D-manno-octulosonate 8-phosphate. 3-Deoxy-D-manno-octulosonate 8-phosphate + Orthophosphate <=> Phosphoenolpyruvate + D-Arabinose 5-phosphate + H2O (R03254, EC 2.5.1.55). Catalysed by 2-dehydro-3-deoxyphosphooctonate aldolase (KDO 8-P synthase): kdsA (MTVDSCj20_0354).
3) 3-Deoxy-D-manno-octulosonate 8-phosphate <=> 3-Deoxy-D-manno-octulosonate. 3-Deoxy-D-manno-octulosonate 8-phosphate + H2O <=> 3-Deoxy-D-manno-octulosonate + Orthophosphate (R03350, EC 3.1.3.45). Catalysed by 3-deoxy-D-manno-octulosonate 8-phosphate phosphatase (KDO 8-P phosphatase): kdsC (MTVDSCj20_0664).
4) 3-Deoxy-D-manno-octulosonate <=> CMP-3-deoxy-D-manno-octulosonate. CTP + 3-Deoxy-D-manno-octulosonate <=> Diphosphate + CMP-3-deoxy-D-manno-octulosonate (R03351, EC 2.7.7.38). Catalysed by 3-deoxy-manno-octulosonate cytidylyltransferase (CMP-KDO synthetase): kdsB (MTVDSCj20_0822).

Reaction sequence 25:
1) 3-Methyl-2-oxobutanoic acid + Acetyl-CoA <=> alpha-Isopropylmalate. alpha-Isopropylmalate + CoA <=> Acetyl-CoA + 3-Methyl-2-oxobutanoic acid + H2O (R01213, EC 2.3.3.13). Catalysed by 2-isopropylmalate synthase: MTVDSCj20_0561, leuA (MTVDSCj20_1691).
2) alpha-Isopropylmalate => (2R,3S)-3-Isopropylmalate. alpha-Isopropylmalate <=> 2-Isopropylmaleate + H2O (R03968, EC 4.2.1.33). Catalysed by 3-isopropylmalate/(R)-2-methylmalate dehydratase large subunit: leuC (MTVDSCj20_1689); 3-isopropylmalate/(R)-2-methylmalate dehydratase small subunit: leuD (MTVDSCj20_1688). Then: (2R,3S)-3-Isopropylmalate <=> 2-Isopropylmaleate + H2O (R04001, EC 4.2.1.33). Catalysed by 3-isopropylmalate/(R)-2-methylmalate dehydratase large subunit: leuC; 3-isopropylmalate/(R)-2-methylmalate dehydratase small subunit: leuD.
3) (2R,3S)-3-Isopropylmalate <=> 4-Methyl-2-oxopentanoate. (2R,3S)-3-Isopropylmalate + NAD+ <=> (2S)-2-Isopropyl-3-oxosuccinate + NADH + H+ (R04426, EC 1.1.1.85). Catalysed by 3-isopropylmalate dehydrogenase: leuB (MTVDSCj20_1690). Then: 4-Methyl-2-oxopentanoate + CO2 <=> (2S)-2-Isopropyl-3-oxosuccinate (R01652). Non-enzymatic.

Reaction sequence 26 (genes listed for only part of it):
1) Acetyl-CoA <=> Malonyl-CoA. ATP + Acetyl-CoA + HCO3- <=> ADP + Orthophosphate + Malonyl-CoA (R00742, EC 6.4.1.2). Catalysed by acetyl-CoA carboxylase, biotin carboxylase subunit: accC (MTVDSCj20_1296); acetyl-CoA carboxylase carboxyl transferase subunit alpha: accA (MTVDSCj20_0417); acetyl-CoA carboxylase carboxyl transferase subunit beta: accD (MTVDSCj20_0124); acetyl-CoA carboxylase biotin carboxyl carrier protein: accB (MTVDSCj20_1297).
2) Malonyl-CoA <=> Malonyl-[acyl-carrier protein]. Malonyl-CoA + Acyl-carrier protein <=> CoA + Malonyl-[acyl-carrier protein] (R01626, EC 2.3.1.39). Catalysed by [acyl-carrier-protein] S-malonyltransferase: fabD (MTVDSCj20_0113).
3) From the substrate of step 1: Acetyl-CoA <=> Acetyl-[acyl-carrier protein]. Reaction R01624. No gene is listed for this step.
4) Acetyl-[acyl-carrier protein] + Malonyl-[acyl-carrier protein] <=> Acetoacetyl-[acp]. Reaction R04355 (fabF), as in step 1 of reaction sequence 1.
Alternative to steps 3-4: Acetyl-CoA + Malonyl-[acyl-carrier protein] <=> Acetoacetyl-[acp]. Acetyl-CoA + Malonyl-[acyl-carrier protein] <=> Acetoacetyl-[acp] + CoA + CO2 (R10707, EC 2.3.1.180). Catalysed by 3-oxoacyl-[acyl-carrier-protein] synthase III: fabH (MTVDSCj20_0300).

Reaction sequence 27:
1) 3-Phospho-D-glycerate <=> 3-Phosphonooxypyruvate. 3-Phospho-D-glycerate + NAD+ <=> 3-Phosphonooxypyruvate + NADH + H+ (R01513, EC 1.1.1.95). Catalysed by D-3-phosphoglycerate dehydrogenase / 2-oxoglutarate reductase: serA (MTVDSCj20_0888).
2) 3-Phosphonooxypyruvate <=> O-Phospho-L-serine. O-Phospho-L-serine + 2-Oxoglutarate <=> 3-Phosphonooxypyruvate + L-Glutamate (R04173, EC 2.6.1.52). Catalysed by phosphoserine aminotransferase: serC (MTVDSCj20_0298).
3) O-Phospho-L-serine <=> L-Serine. O-Phospho-L-serine + H2O <=> L-Serine + Orthophosphate (R00582, EC 3.1.3.3). Catalysed by phosphoserine phosphatase: serB (MTVDSCj20_0257).

Reaction sequence 28:
1) L-Glutamate <=> L-Glutamyl 5-phosphate. ATP + L-Glutamate <=> ADP + L-Glutamyl 5-phosphate (R00239, EC 2.7.2.11). Catalysed by glutamate 5-kinase: proB (MTVDSCj20_0094).
2) L-Glutamyl 5-phosphate <=> L-Glutamate 5-semialdehyde. L-Glutamate 5-semialdehyde + Orthophosphate + NADP+ <=> L-Glutamyl 5-phosphate + NADPH + H+ (R03313, EC 1.2.1.41). Catalysed by glutamate-5-semialdehyde dehydrogenase: proA (MTVDSCj20_0576).
3) L-Glutamate 5-semialdehyde <=> (S)-1-Pyrroline-5-carboxylate. L-Glutamate 5-semialdehyde <=> (S)-1-Pyrroline-5-carboxylate + H2O (R03314). Non-enzymatic.
4) (S)-1-Pyrroline-5-carboxylate <=> L-Proline. L-Proline + NADP+ <=> (S)-1-Pyrroline-5-carboxylate + NADPH + H+ (R01251, EC 1.5.1.2). Catalysed by pyrroline-5-carboxylate reductase: proC (MTVDSCj20_1080).

Reaction sequence 29:
1) Nitrate <=> Nitrite. Nitrite + Acceptor + H2O <=> Nitrate + Reduced acceptor (R00798, EC 1.7.99.-). Catalysed by nitrate reductase (cytochrome): napA (MTVDSCj20_0789); nitrate reductase (cytochrome), electron transfer subunit: napB (MTVDSCj20_0792). Alternatively: 2 Ferrocytochrome + Nitrate <=> 2 Ferricytochrome + Nitrite + H2O (R03071, EC 1.9.6.1). Catalysed by nitrate reductase (cytochrome): napA.
2) Nitrite <=> Ammonia. Ammonia + 2 H2O + 6 Ferricytochrome c <=> Nitrite + 6 Ferrocytochrome c + 6 H+ (R05712, EC 1.7.2.2). Catalysed by nitrite reductase (cytochrome c-552): nrfA (MTVDSCj20_1338); cytochrome c nitrite reductase small subunit: nrfH (MTVDSCj20_1339).

Reaction sequence 30:
1) Phosphatidate <=> CDP-diacylglycerol. CTP + Phosphatidate <=> Diphosphate + CDP-diacylglycerol (R01799, EC 2.7.7.41). Catalysed by phosphatidate cytidylyltransferase: cdsA (MTVDSCj20_1325).
2) CDP-diacylglycerol <=> Phosphatidylserine. CDP-diacylglycerol + L-Serine <=> CMP + Phosphatidylserine (R01800, EC 2.7.8.8). Catalysed by CDP-diacylglycerol---serine O-phosphatidyltransferase: pssA (MTVDSCj20_1118).
3) Phosphatidylserine <=> Phosphatidylethanolamine. Phosphatidylserine <=> Phosphatidylethanolamine + CO2 (R02055, EC 4.1.1.65). Catalysed by phosphatidylserine decarboxylase: psd (MTVDSCj20_0852), MTVDSCj20_1119.

Reaction sequence 31:
1) Carbamoyl phosphate + L-Ornithine <=> L-Citrulline. Carbamoyl phosphate + L-Ornithine <=> Orthophosphate + L-Citrulline (R01398, EC 2.1.3.3). Catalysed by ornithine carbamoyltransferase: argF (MTVDSCj20_0995).
2) L-Citrulline + L-Aspartate <=> N-(L-Arginino)succinate. ATP + L-Citrulline + L-Aspartate <=> AMP + Diphosphate + N-(L-Arginino)succinate (R01954, EC 6.3.4.5). Catalysed by argininosuccinate synthase: argG (MTVDSCj20_0679).
3) N-(L-Arginino)succinate <=> L-Arginine + Fumarate. N-(L-Arginino)succinate <=> Fumarate + L-Arginine (R01086, EC 4.3.2.1). Catalysed by argininosuccinate lyase: argH (MTVDSCj20_0927).

Reaction sequence 32:
1) UDP-N-acetyl-alpha-D-glucosamine <=> UDP-2-acetamido-4-dehydro-2,6-dideoxyglucose. UDP-N-acetyl-alpha-D-glucosamine <=> UDP-2-acetamido-4-dehydro-2,6-dideoxyglucose + H2O (R10266, EC 4.2.1.135). Catalysed by UDP-N-acetylglucosamine 4,6-dehydratase: pglF (MTVDSCj20_1124).
2) UDP-2-acetamido-4-dehydro-2,6-dideoxyglucose <=> UDP-2-acetamido-4-amino-2,4,6-trideoxy-alpha-D-glucose. UDP-2-acetamido-4-amino-2,4,6-trideoxy-alpha-D-glucose + 2-Oxoglutarate <=> UDP-2-acetamido-4-dehydro-2,6-dideoxyglucose + L-Glutamate (R04529, EC 2.6.1.34). Catalysed by UDP-N-acetylbacillosamine transaminase: pglE (MTVDSCj20_1125).
3) UDP-2-acetamido-4-amino-2,4,6-trideoxy-alpha-D-glucose <=> UDP-N,N'-diacetylbacillosamine. UDP-2-acetamido-4-amino-2,4,6-trideoxy-alpha-D-glucose + Acetyl-CoA <=> UDP-N,N'-diacetylbacillosamine + CoA (R10099, EC 2.3.1.203). Catalysed by UDP-N-acetylbacillosamine N-acetyltransferase: pglD (MTVDSCj20_1126).

Reaction sequence 33:
1) L-Serine <=> O-Acetyl-L-serine. L-Serine + Acetyl-CoA <=> O-Acetyl-L-serine + CoA (R00586, EC 2.3.1.30). Catalysed by serine O-acetyltransferase: cysE (MTVDSCj20_0772).
2) O-Acetyl-L-serine + Hydrogen sulfide <=> L-Cysteine. O-Acetyl-L-serine + Hydrogen sulfide <=> L-Cysteine + Acetate (R00897, EC 2.5.1.47). Catalysed by cysteine synthase: cysK (MTVDSCj20_0908).

Reaction sequence 34:
1) Acetyl-CoA <=> Acetyl phosphate. Acetyl-CoA + Orthophosphate <=> CoA + Acetyl phosphate (R00230, EC 2.3.1.8). Catalysed by phosphate acetyltransferase: pta (MTVDSCj20_0711).
2) Acetyl phosphate <=> Acetate. ATP + Acetate <=> ADP + Acetyl phosphate (R00315, EC 2.7.2.1). Catalysed by acetate kinase: ackA (MTVDSCj20_0712).

Reaction sequence 35:
1) L-Proline <=> (S)-1-Pyrroline-5-carboxylate. L-Proline + Quinone <=> (S)-1-Pyrroline-5-carboxylate + Hydroquinone (R01253, EC 1.5.5.2). Catalysed by RHH-type transcriptional regulator, proline utilization regulon repressor / proline dehydrogenase / delta 1-pyrroline-5-carboxylate dehydrogenase: putA (MTVDSCj20_1468).
2) (S)-1-Pyrroline-5-carboxylate <=> L-Glutamate 5-semialdehyde. L-Glutamate 5-semialdehyde <=> (S)-1-Pyrroline-5-carboxylate + H2O (R03314). Non-enzymatic.
3) L-Glutamate 5-semialdehyde <=> L-Glutamate. L-Glutamate 5-semialdehyde + NADP+ + H2O <=> L-Glutamate + NADPH + H+ (R13148, EC 1.2.1.88). Catalysed by RHH-type transcriptional regulator, proline utilization regulon repressor / proline dehydrogenase / delta 1-pyrroline-5-carboxylate dehydrogenase: putA.

Reaction sequence 36:
1) UDP-glucose <=> UDP-alpha-D-galactose (R00291, EC 5.1.3.2). Catalysed by UDP-glucose 4-epimerase: gne (MTVDSCj20_1134), MTVDSCj20_1404.
2) UDP-alpha-D-galactose <=> UDP-alpha-D-galactofuranose (R00505, EC 5.4.99.9). Catalysed by UDP-galactopyranose mutase: MTVDSCj20_1403.

Reaction sequence 37 (genes listed for only part of it):
1) Acetyl-CoA + Oxaloacetate <=> Citrate. Reaction R00351 (gltA), as in step 1 of reaction sequence 11.
2) Citrate <=> Isocitrate. Reaction R01325 (acnB), as in step 2 of reaction sequence 11. Then: Reaction R01900 (acnB), as in step 2 of reaction sequence 11. Alternatively: Reaction R01324 (acnB), as in step 2 of reaction sequence 11.
3) Isocitrate <=> 2-Oxoglutarate. Reaction R01899 (icd), as in step 3 of reaction sequence 11. Then: Reaction R00268 (icd), as in step 3 of reaction sequence 11. Alternatively: Reaction R00267 (icd), as in step 3 of reaction sequence 11.
4) 2-Oxoglutarate + Enzyme N6-(lipoyl)lysine => [Dihydrolipoyllysine-residue succinyltransferase] S-succinyldihydrolipoyllysine. Reaction R00621 then R03316 or R01700. No gene is listed for this step.
5) [Dihydrolipoyllysine-residue succinyltransferase] S-succinyldihydrolipoyllysine => Succinyl-CoA + Enzyme N6-(dihydrolipoyl)lysine. Reaction R02570. No gene is listed for this step.
6) Enzyme N6-(dihydrolipoyl)lysine <=> Enzyme N6-(lipoyl)lysine. Reaction R07618. No gene is listed for this step.
Alternative to steps 4-5: 2-Oxoglutarate <=> Succinyl-CoA. 2 Reduced ferredoxin + Succinyl-CoA + CO2 + 2 H+ <=> 2 Oxidized ferredoxin + 2-Oxoglutarate + CoA (R01197, EC 1.2.7.11, 1.2.7.3). Catalysed by 2-oxoglutarate/2-oxoacid ferredoxin oxidoreductase subunit alpha: oorA (MTVDSCj20_0553); 2-oxoglutarate/2-oxoacid ferredoxin oxidoreductase subunit beta: oorB (MTVDSCj20_0554); 2-oxoglutarate ferredoxin oxidoreductase subunit delta: oorD (MTVDSCj20_0552); 2-oxoglutarate ferredoxin oxidoreductase subunit gamma: oorC (MTVDSCj20_0555).
7) Succinyl-CoA <=> Succinate. ATP + Succinate + CoA <=> ADP + Orthophosphate + Succinyl-CoA (R00405, EC 6.2.1.5). Catalysed by succinyl-CoA synthetase alpha subunit: sucD (MTVDSCj20_0551); succinyl-CoA synthetase beta subunit: sucC (MTVDSCj20_0550).
8) Succinate <=> Fumarate. Quinone + Succinate <=> Hydroquinone + Fumarate (R02164, EC 1.3.5.1). Catalysed by succinate dehydrogenase flavoprotein subunit: frdA (MTVDSCj20_0379); succinate dehydrogenase iron-sulfur subunit: mfrB (MTVDSCj20_0412); succinate dehydrogenase cytochrome b subunit: mfrE (MTVDSCj20_0413); succinate dehydrogenase iron-sulfur subunit: frdB (MTVDSCj20_0380); succinate dehydrogenase subunit C: frdC (MTVDSCj20_0378).
9) Fumarate <=> (S)-Malate. (S)-Malate <=> Fumarate + H2O (R01082, EC 4.2.1.2). Catalysed by fumarate hydratase, class II: fumC (MTVDSCj20_1346).
10) (S)-Malate <=> Oxaloacetate. (S)-Malate + NAD+ <=> Oxaloacetate + NADH + H+ (R00342, EC 1.1.1.37). Catalysed by malate dehydrogenase: mdh (MTVDSCj20_0549). Alternatively: (S)-Malate + Quinone <=> Oxaloacetate + Hydroquinone (R00361, EC 1.1.5.4). Catalysed by malate dehydrogenase (quinone): mqo (MTVDSCj20_0363).

Reaction sequence 38 (genes listed for only part of it):
1) Acetyl-CoA <=> Pyruvate. 2 Reduced ferredoxin + Acetyl-CoA + CO2 + 2 H+ <=> 2 Oxidized ferredoxin + Pyruvate + CoA (R01196, EC 1.2.7.1, 1.2.7.11). Catalysed by 2-oxoglutarate/2-oxoacid ferredoxin oxidoreductase subunit alpha: oorA; 2-oxoglutarate/2-oxoacid ferredoxin oxidoreductase subunit beta: oorB; pyruvate-ferredoxin/flavodoxin oxidoreductase: por (MTVDSCj20_1441). Alternatively: Pyruvate + CoA + Oxidized flavodoxin <=> Acetyl-CoA + CO2 + Reduced flavodoxin (R10866, EC 1.2.8.1). Catalysed by pyruvate-ferredoxin/flavodoxin oxidoreductase: por.
2) Pyruvate <=> Phosphoenolpyruvate. Reaction R00199 or R00206. No gene is listed for this step.
3) Phosphoenolpyruvate <=> Oxaloacetate. Reaction R00345. No gene is listed for this step.
Alternative to steps 2-3: Pyruvate <=> Oxaloacetate. ATP + Pyruvate + HCO3- <=> ADP + Orthophosphate + Oxaloacetate (R00344, EC 6.4.1.1). Catalysed by pyruvate carboxylase subunit A: pycA (MTVDSCj20_1039); pyruvate carboxylase subunit B: pycB (MTVDSCj20_0929).
4) Oxaloacetate <=> (S)-Malate. Reaction R00342 (mdh), as in step 10 of reaction sequence 37.
5) (S)-Malate <=> Fumarate. Reaction R01082 (fumC), as in step 9 of reaction sequence 37.
6) Fumarate <=> Succinate. Reaction R02164 (frdA, mfrB, mfrE, frdB, frdC), as in step 8 of reaction sequence 37.
7) Succinate <=> Succinyl-CoA. Reaction R00405 (sucD, sucC), as in step 7 of reaction sequence 37.
8) Succinyl-CoA <=> 2-Oxoglutarate. Reaction R01197 (oorA, oorB, oorD, oorC), as in the alternative to steps 4-5 of reaction sequence 37.
9) 2-Oxoglutarate <=> Isocitrate. Reaction R00267 (icd), as in step 3 of reaction sequence 11.
10) Isocitrate <=> cis-Aconitate. Reaction R01900 (acnB), as in step 2 of reaction sequence 11.
11) cis-Aconitate <=> Citrate. Reaction R01325 (acnB), as in step 2 of reaction sequence 11.
12) Citrate <=> (3S)-Citryl-CoA. Reaction R01322. No gene is listed for this step.
13) (3S)-Citryl-CoA <=> Oxaloacetate + Acetyl-CoA. Reaction R00354. No gene is listed for this step.

Reaction sequence 39:
1) 5-Phospho-alpha-D-ribose 1-diphosphate + L-Glutamine <=> 5-Phosphoribosylamine. 5-Phosphoribosylamine + Diphosphate + L-Glutamate <=> L-Glutamine + 5-Phospho-alpha-D-ribose 1-diphosphate + H2O (R01072, EC 2.4.2.14). Catalysed by amidophosphoribosyltransferase: purF (MTVDSCj20_0188).
2) 5-Phosphoribosylamine <=> 5'-Phosphoribosylglycinamide. ATP + 5-Phosphoribosylamine + Glycine <=> ADP + Orthophosphate + 5'-Phosphoribosylglycinamide (R04144, EC 6.3.4.13). Catalysed by phosphoribosylamine---glycine ligase: purD (MTVDSCj20_1256).

Name of this pathway: Metabolic pathways - Campylobacter jejuni subsp. jejuni MTVDSCj20
KEGG pathway cjv01100
